# Biosynthesis of amino acids - Aeromonas veronii B565
KEGG pathway avr01230
Organism: Aeromonas veronii B565 (Prokaryotes > Bacteria > other Gammaproteobacteria > Aeromonas)
Projected from a reference pathway through KEGG orthologs, so not all of it need apply to this organism.
Class: Pathway map

[Valine/isoleucine biosynthesis, pyruvate => valine / 2-oxobutanoate => isoleucine (module M00019, complete in this genome)]
(1) Pyruvate => (S)-2-Acetolactate. (S)-2-Acetolactate + CO2 <=> 2 Pyruvate (R00226, EC 2.2.1.6). Catalysed by acetolactate synthase I/II/III large subunit: B565_3014, B565_3370, B565_3841; acetolactate synthase I/III small subunit: B565_3369; acetolactate synthase II small subunit: B565_3840.
(2) (S)-2-Acetolactate <=> 3-Hydroxy-3-methyl-2-oxobutanoic acid (R05071, EC 1.1.1.86). Catalysed by ketol-acid reductoisomerase: B565_3924.
(3) 3-Hydroxy-3-methyl-2-oxobutanoic acid => (R)-2,3-Dihydroxy-3-methylbutanoate. (R)-2,3-Dihydroxy-3-methylbutanoate + NADP+ <=> 3-Hydroxy-3-methyl-2-oxobutanoic acid + NADPH + H+ (R04440, EC 1.1.1.86). Catalysed by ketol-acid reductoisomerase: B565_3924.
  Alternative to steps 2-3: (S)-2-Acetolactate => (R)-2,3-Dihydroxy-3-methylbutanoate. (R)-2,3-Dihydroxy-3-methylbutanoate + NADP+ <=> (S)-2-Acetolactate + NADPH + H+ (R04439, EC 1.1.1.86). Catalysed by ketol-acid reductoisomerase: B565_3924.
(4) (R)-2,3-Dihydroxy-3-methylbutanoate => 3-Methyl-2-oxobutanoic acid. (R)-2,3-Dihydroxy-3-methylbutanoate <=> 3-Methyl-2-oxobutanoic acid + H2O (R04441, EC 4.2.1.9). Catalysed by dihydroxy-acid dehydratase: B565_3838.
(5) 3-Methyl-2-oxobutanoic acid <=> L-Valine. L-Valine + 2-Oxoglutarate <=> 3-Methyl-2-oxobutanoic acid + L-Glutamate (R01214, EC 2.6.1.42). Catalysed by branched-chain amino acid aminotransferase: B565_3839.
(6) New starting compound: 2-Oxobutanoate => (S)-2-Aceto-2-hydroxybutanoate. Pyruvate + 2-Oxobutanoate <=> (S)-2-Aceto-2-hydroxybutanoate + CO2 (R08648, EC 2.2.1.6). Catalysed by acetolactate synthase I/II/III large subunit: B565_3014, B565_3370, B565_3841; acetolactate synthase I/III small subunit: B565_3369; acetolactate synthase II small subunit: B565_3840.
(7) (S)-2-Aceto-2-hydroxybutanoate <=> (R)-3-Hydroxy-3-methyl-2-oxopentanoate (R05069, EC 1.1.1.86). Catalysed by ketol-acid reductoisomerase: B565_3924.
(8) (R)-3-Hydroxy-3-methyl-2-oxopentanoate => (R)-2,3-Dihydroxy-3-methylpentanoate. (R)-2,3-Dihydroxy-3-methylpentanoate + NADP+ <=> (R)-3-Hydroxy-3-methyl-2-oxopentanoate + NADPH + H+ (R05068, EC 1.1.1.86). Catalysed by ketol-acid reductoisomerase: B565_3924.
(9) (R)-2,3-Dihydroxy-3-methylpentanoate => (S)-3-Methyl-2-oxopentanoic acid. (R)-2,3-Dihydroxy-3-methylpentanoate <=> (S)-3-Methyl-2-oxopentanoic acid + H2O (R05070, EC 4.2.1.9). Catalysed by dihydroxy-acid dehydratase: B565_3838.
(10) (S)-3-Methyl-2-oxopentanoic acid <=> L-Isoleucine. L-Isoleucine + 2-Oxoglutarate <=> (S)-3-Methyl-2-oxopentanoic acid + L-Glutamate (R02199, EC 2.6.1.42). Catalysed by branched-chain amino acid aminotransferase: B565_3839.

[Lysine biosynthesis, succinyl-DAP pathway, aspartate => lysine (module M00016, complete in this genome)]
(1) L-Aspartate => 4-Phospho-L-aspartate. ATP + L-Aspartate <=> ADP + 4-Phospho-L-aspartate (R00480, EC 2.7.2.4). Catalysed by aspartate kinase: B565_1576, B565_3601; bifunctional aspartokinase / homoserine dehydrogenase 1: B565_2813; bifunctional aspartokinase / homoserine dehydrogenase 2: B565_3570.
(2) 4-Phospho-L-aspartate => L-Aspartate 4-semialdehyde. L-Aspartate 4-semialdehyde + Orthophosphate + NADP+ <=> 4-Phospho-L-aspartate + NADPH + H+ (R02291, EC 1.2.1.11). Catalysed by aspartate-semialdehyde dehydrogenase: B565_1559, B565_2098.
(3) L-Aspartate 4-semialdehyde => (2S,4S)-4-Hydroxy-2,3,4,5-tetrahydrodipicolinate. L-Aspartate 4-semialdehyde + Pyruvate <=> (2S,4S)-4-Hydroxy-2,3,4,5-tetrahydrodipicolinate + H2O (R10147, EC 4.3.3.7). Catalysed by 4-hydroxy-tetrahydrodipicolinate synthase: B565_3342, B565_3574.
(4) (2S,4S)-4-Hydroxy-2,3,4,5-tetrahydrodipicolinate => 2,3,4,5-Tetrahydrodipicolinate. 2,3,4,5-Tetrahydrodipicolinate + NAD+ + H2O <=> (2S,4S)-4-Hydroxy-2,3,4,5-tetrahydrodipicolinate + NADH + H+ (R04198, EC 1.17.1.8). Catalysed by 4-hydroxy-tetrahydrodipicolinate reductase: B565_1411. Alternatively: 2,3,4,5-Tetrahydrodipicolinate + NADP+ + H2O <=> (2S,4S)-4-Hydroxy-2,3,4,5-tetrahydrodipicolinate + NADPH + H+ (R04199, EC 1.17.1.8). Catalysed by 4-hydroxy-tetrahydrodipicolinate reductase: B565_1411.
(5) 2,3,4,5-Tetrahydrodipicolinate => N-Succinyl-2-L-amino-6-oxoheptanedioate. Succinyl-CoA + 2,3,4,5-Tetrahydrodipicolinate + H2O <=> CoA + N-Succinyl-2-L-amino-6-oxoheptanedioate (R04365, EC 2.3.1.117). Catalysed by 2,3,4,5-tetrahydropyridine-2,6-dicarboxylate N-succinyltransferase: B565_3058.
(6) N-Succinyl-2-L-amino-6-oxoheptanedioate => N-Succinyl-LL-2,6-diaminoheptanedioate. N-Succinyl-LL-2,6-diaminoheptanedioate + 2-Oxoglutarate <=> N-Succinyl-2-L-amino-6-oxoheptanedioate + L-Glutamate (R04475, EC 2.6.1.17). Catalysed by acetylornithine/N-succinyldiaminopimelate aminotransferase: B565_0979.
(7) N-Succinyl-LL-2,6-diaminoheptanedioate => LL-2,6-Diaminoheptanedioate. N-Succinyl-LL-2,6-diaminoheptanedioate + H2O <=> Succinate + LL-2,6-Diaminoheptanedioate (R02734, EC 3.5.1.18). Catalysed by succinyl-diaminopimelate desuccinylase: B565_2709.
(8) LL-2,6-Diaminoheptanedioate <=> meso-2,6-Diaminoheptanedioate (R02735, EC 5.1.1.7). Catalysed by diaminopimelate epimerase: B565_0283.
(9) meso-2,6-Diaminoheptanedioate => L-Lysine. meso-2,6-Diaminoheptanedioate <=> L-Lysine + CO2 (R00451, EC 4.1.1.20). Catalysed by diaminopimelate decarboxylase: B565_0282.

[Methionine biosynthesis, aspartate => homoserine => methionine (module M00017, complete in this genome)]
(1) L-Aspartate => 4-Phospho-L-aspartate. Reaction R00480 (B565_1576, B565_3601, B565_2813, B565_3570), as in step 1 of module M00016.
(2) 4-Phospho-L-aspartate => L-Aspartate 4-semialdehyde. Reaction R02291 (B565_1559, B565_2098), as in step 2 of module M00016.
(3) L-Aspartate 4-semialdehyde => L-Homoserine. L-Homoserine + NAD+ <=> L-Aspartate 4-semialdehyde + NADH + H+ (R01773, EC 1.1.1.3). Catalysed by bifunctional aspartokinase / homoserine dehydrogenase 1: B565_2813; bifunctional aspartokinase / homoserine dehydrogenase 2: B565_3570. Alternatively: L-Homoserine + NADP+ <=> L-Aspartate 4-semialdehyde + NADPH + H+ (R01775, EC 1.1.1.3). Catalysed by bifunctional aspartokinase / homoserine dehydrogenase 1: B565_2813; bifunctional aspartokinase / homoserine dehydrogenase 2: B565_3570.
(4) L-Homoserine => O-Succinyl-L-homoserine. Succinyl-CoA + L-Homoserine <=> CoA + O-Succinyl-L-homoserine (R01777, EC 2.3.1.46). Catalysed by homoserine O-succinyltransferase/O-acetyltransferase: B565_0451.
(5) O-Succinyl-L-homoserine => L-Cystathionine. O-Succinyl-L-homoserine + L-Cysteine <=> L-Cystathionine + Succinate (R03260, EC 2.5.1.48). Catalysed by cystathionine gamma-synthase: B565_3569.
(6) From the product of step 3: L-Homoserine => O-Phospho-L-homoserine. ATP + L-Homoserine <=> ADP + O-Phospho-L-homoserine (R01771, EC 2.7.1.39). Catalysed by homoserine kinase: B565_2812.
(7) O-Phospho-L-homoserine => L-Cystathionine. Reaction R13363. No gene is listed for this step.
(8) L-Cystathionine => L-Homocysteine. L-Cystathionine + H2O <=> L-Homocysteine + Ammonia + Pyruvate (R01286, EC 4.4.1.13). Catalysed by cysteine-S-conjugate beta-lyase: B565_1018, B565_1179, B565_3637.
(9) L-Homocysteine => L-Methionine. 5-Methyltetrahydrofolate + L-Homocysteine <=> Tetrahydrofolate + L-Methionine (R00946, EC 2.1.1.13). Catalysed by 5-methyltetrahydrofolate--homocysteine methyltransferase: B565_3632. Alternatively: 5-Methyltetrahydropteroyltri-L-glutamate + L-Homocysteine <=> Tetrahydropteroyltri-L-glutamate + L-Methionine (R04405, EC 2.1.1.14). Catalysed by 5-methyltetrahydropteroyltriglutamate--homocysteine methyltransferase: B565_1640.

[Histidine biosynthesis, PRPP => histidine (module M00026, complete in this genome)]
(1) 5-Phospho-alpha-D-ribose 1-diphosphate => 1-(5-Phospho-D-ribosyl)-ATP. 1-(5-Phospho-D-ribosyl)-ATP + Diphosphate <=> ATP + 5-Phospho-alpha-D-ribose 1-diphosphate (R01071, EC 2.4.2.17). Catalysed by ATP phosphoribosyltransferase: B565_1881.
(2) 1-(5-Phospho-D-ribosyl)-ATP => Phosphoribosyl-AMP. 1-(5-Phospho-D-ribosyl)-ATP + H2O <=> Phosphoribosyl-AMP + Diphosphate (R04035, EC 3.6.1.31). Catalysed by phosphoribosyl-AMP cyclohydrolase / phosphoribosyl-ATP pyrophosphohydrolase: B565_1874.
(3) Phosphoribosyl-AMP => 5-(5-Phospho-D-ribosylaminoformimino)-1-(5-phosphoribosyl)-imidazole-4-carboxamide. Phosphoribosyl-AMP + H2O <=> 5-(5-Phospho-D-ribosylaminoformimino)-1-(5-phosphoribosyl)-imidazole-4-carboxamide (R04037, EC 3.5.4.19). Catalysed by phosphoribosyl-AMP cyclohydrolase / phosphoribosyl-ATP pyrophosphohydrolase: B565_1874.
(4) 5-(5-Phospho-D-ribosylaminoformimino)-1-(5-phosphoribosyl)-imidazole-4-carboxamide <=> N-(5'-Phospho-D-1'-ribulosylformimino)-5-amino-1-(5''-phospho-D-ribosyl)-4-imidazolecarboxamide (R04640, EC 5.3.1.16). Catalysed by phosphoribosylformimino-5-aminoimidazole carboxamide ribotide isomerase: B565_1876.
(5) N-(5'-Phospho-D-1'-ribulosylformimino)-5-amino-1-(5''-phospho-D-ribosyl)-4-imidazolecarboxamide => D-erythro-1-(Imidazol-4-yl)glycerol 3-phosphate. N-(5'-Phospho-D-1'-ribulosylformimino)-5-amino-1-(5''-phospho-D-ribosyl)-4-imidazolecarboxamide + L-Glutamine <=> D-erythro-1-(Imidazol-4-yl)glycerol 3-phosphate + 1-(5'-Phosphoribosyl)-5-amino-4-imidazolecarboxamide + L-Glutamate (R04558, EC 4.3.2.10). Catalysed by imidazole glycerol-phosphate synthase subunit HisF: B565_1875, B565_2782; imidazole glycerol-phosphate synthase subunit HisH: B565_1877.
(6) D-erythro-1-(Imidazol-4-yl)glycerol 3-phosphate => 3-(Imidazol-4-yl)-2-oxopropyl phosphate. D-erythro-1-(Imidazol-4-yl)glycerol 3-phosphate <=> 3-(Imidazol-4-yl)-2-oxopropyl phosphate + H2O (R03457, EC 4.2.1.19). Catalysed by imidazoleglycerol-phosphate dehydratase / histidinol-phosphatase: B565_1878.
(7) 3-(Imidazol-4-yl)-2-oxopropyl phosphate => L-Histidinol phosphate. L-Histidinol phosphate + 2-Oxoglutarate <=> 3-(Imidazol-4-yl)-2-oxopropyl phosphate + L-Glutamate (R03243, EC 2.6.1.9). Catalysed by histidinol-phosphate aminotransferase: B565_1879.
(8) L-Histidinol phosphate => L-Histidinol. L-Histidinol phosphate + H2O <=> L-Histidinol + Orthophosphate (R03013, EC 3.1.3.15). Catalysed by imidazoleglycerol-phosphate dehydratase / histidinol-phosphatase: B565_1878; histidinol-phosphatase: B565_0235.
(9) L-Histidinol => L-Histidinal. L-Histidinol + NAD+ <=> L-Histidinal + NADH + H+ (R03012, EC 1.1.1.23). Catalysed by histidinol dehydrogenase: B565_1880.
(10) L-Histidinal => L-Histidine. L-Histidinal + H2O + NAD+ <=> L-Histidine + NADH + H+ (R01163, EC 1.1.1.23). Catalysed by histidinol dehydrogenase: B565_1880.

[Shikimate pathway, phosphoenolpyruvate + erythrose-4P => chorismate (module M00022, complete in this genome)]
(1) Phosphoenolpyruvate + D-Erythrose 4-phosphate => 2-Dehydro-3-deoxy-D-arabino-heptonate 7-phosphate. Phosphoenolpyruvate + D-Erythrose 4-phosphate + H2O <=> 2-Dehydro-3-deoxy-D-arabino-heptonate 7-phosphate + Orthophosphate (R01826, EC 2.5.1.54). Catalysed by 3-deoxy-7-phosphoheptulonate synthase: B565_1404, B565_1416, B565_2251, B565_2639.
(2) 2-Dehydro-3-deoxy-D-arabino-heptonate 7-phosphate => 3-Dehydroquinate. 2-Dehydro-3-deoxy-D-arabino-heptonate 7-phosphate <=> 3-Dehydroquinate + Orthophosphate (R03083, EC 4.2.3.4). Catalysed by 3-dehydroquinate synthase: B565_0970.
(3) 3-Dehydroquinate => 3-Dehydroshikimate. 3-Dehydroquinate <=> 3-Dehydroshikimate + H2O (R03084, EC 4.2.1.10). Catalysed by 3-dehydroquinate dehydratase II: B565_3238.
(4) 3-Dehydroshikimate => Shikimate. Shikimate + NADP+ <=> 3-Dehydroshikimate + NADPH + H+ (R02413, EC 1.1.1.25). Catalysed by shikimate dehydrogenase: B565_3802.
(5) Shikimate => Shikimate 3-phosphate. ATP + Shikimate <=> ADP + Shikimate 3-phosphate (R02412, EC 2.7.1.71). Catalysed by shikimate kinase: B565_0969.
(6) Shikimate 3-phosphate => 5-O-(1-Carboxyvinyl)-3-phosphoshikimate. Phosphoenolpyruvate + Shikimate 3-phosphate <=> Orthophosphate + 5-O-(1-Carboxyvinyl)-3-phosphoshikimate (R03460, EC 2.5.1.19). Catalysed by 3-phosphoshikimate 1-carboxyvinyltransferase: B565_2252.
(7) 5-O-(1-Carboxyvinyl)-3-phosphoshikimate => Chorismate. 5-O-(1-Carboxyvinyl)-3-phosphoshikimate <=> Chorismate + Orthophosphate (R01714, EC 4.2.3.5). Catalysed by chorismate synthase: B565_2019.

[Tryptophan biosynthesis, chorismate => tryptophan (module M00023, complete in this genome)]
(1) Chorismate => Anthranilate. Chorismate + Ammonia <=> Anthranilate + Pyruvate + H2O (R00985, EC 4.1.3.27). Catalysed by anthranilate synthase component I: B565_2822; anthranilate synthase component II: B565_2823. Alternatively: Chorismate + L-Glutamine <=> Anthranilate + Pyruvate + L-Glutamate (R00986, EC 4.1.3.27). Catalysed by anthranilate synthase component I: B565_2822; anthranilate synthase component II: B565_2823.
(2) Anthranilate => N-(5-Phospho-D-ribosyl)anthranilate. N-(5-Phospho-D-ribosyl)anthranilate + Diphosphate <=> Anthranilate + 5-Phospho-alpha-D-ribose 1-diphosphate (R01073, EC 2.4.2.18). Catalysed by anthranilate phosphoribosyltransferase: B565_2824.
(3) N-(5-Phospho-D-ribosyl)anthranilate <=> 1-(2-Carboxyphenylamino)-1-deoxy-D-ribulose 5-phosphate (R03509, EC 5.3.1.24). Catalysed by indole-3-glycerol phosphate synthase / phosphoribosylanthranilate isomerase: B565_2825.
(4) 1-(2-Carboxyphenylamino)-1-deoxy-D-ribulose 5-phosphate => Indoleglycerol phosphate. 1-(2-Carboxyphenylamino)-1-deoxy-D-ribulose 5-phosphate <=> Indoleglycerol phosphate + CO2 + H2O (R03508, EC 4.1.1.48). Catalysed by indole-3-glycerol phosphate synthase / phosphoribosylanthranilate isomerase: B565_2825.
(5) Indoleglycerol phosphate => L-Tryptophan. L-Serine + Indoleglycerol phosphate <=> L-Tryptophan + D-Glyceraldehyde 3-phosphate + H2O (R02722, EC 4.2.1.20). Catalysed by tryptophan synthase alpha chain: B565_2827; tryptophan synthase beta chain: B565_2826.

[Glycolysis, core module involving three-carbon compounds (module M00002, complete in this genome)]
(1) Glycerone phosphate <=> D-Glyceraldehyde 3-phosphate. D-Glyceraldehyde 3-phosphate <=> Glycerone phosphate (R01015, EC 5.3.1.1). Catalysed by triosephosphate isomerase (TIM): B565_1834.
(2) D-Glyceraldehyde 3-phosphate <=> 3-Phospho-D-glyceroyl phosphate. D-Glyceraldehyde 3-phosphate + Orthophosphate + NAD+ <=> 3-Phospho-D-glyceroyl phosphate + NADH + H+ (R01061, EC 1.2.1.12). Catalysed by glyceraldehyde 3-phosphate dehydrogenase (phosphorylating): B565_0627, B565_0887.
(3) 3-Phospho-D-glyceroyl phosphate <=> 3-Phospho-D-glycerate. ATP + 3-Phospho-D-glycerate <=> ADP + 3-Phospho-D-glyceroyl phosphate (R01512, EC 2.7.2.3). Catalysed by phosphoglycerate kinase: B565_0760.
(4) 3-Phospho-D-glycerate <=> 2-Phospho-D-glycerate. 2-Phospho-D-glycerate <=> 3-Phospho-D-glycerate (R01518, EC 5.4.2.12). Catalysed by 2,3-bisphosphoglycerate-independent phosphoglycerate mutase: B565_0167.
(5) 2-Phospho-D-glycerate <=> Phosphoenolpyruvate. 2-Phospho-D-glycerate <=> Phosphoenolpyruvate + H2O (R00658, EC 4.2.1.11). Catalysed by enolase 1/2/3: B565_0690.
(6) Phosphoenolpyruvate => Pyruvate. ATP + Pyruvate <=> ADP + Phosphoenolpyruvate (R00200, EC 2.7.1.40). Catalysed by pyruvate kinase: B565_1094, B565_2872.

[Ornithine biosynthesis, glutamate => ornithine (module M00028, complete in this genome)]
(1) L-Glutamate => N-Acetyl-L-glutamate. Acetyl-CoA + L-Glutamate <=> CoA + N-Acetyl-L-glutamate (R00259, EC 2.3.1.1). Catalysed by amino-acid N-acetyltransferase: B565_1577.
(2) N-Acetyl-L-glutamate => N-Acetyl-L-glutamate 5-phosphate. ATP + N-Acetyl-L-glutamate <=> ADP + N-Acetyl-L-glutamate 5-phosphate (R02649, EC 2.7.2.8). Catalysed by acetylglutamate kinase: B565_0388.
(3) N-Acetyl-L-glutamate 5-phosphate => N-Acetyl-L-glutamate 5-semialdehyde. N-Acetyl-L-glutamate 5-semialdehyde + Orthophosphate + NADP+ <=> N-Acetyl-L-glutamate 5-phosphate + NADPH + H+ (R03443, EC 1.2.1.38). Catalysed by N-acetyl-gamma-glutamyl-phosphate reductase: B565_0389.
(4) N-Acetyl-L-glutamate 5-semialdehyde => N-Acetylornithine. N-Acetylornithine + 2-Oxoglutarate <=> N-Acetyl-L-glutamate 5-semialdehyde + L-Glutamate (R02283, EC 2.6.1.11). Catalysed by acetylornithine/N-succinyldiaminopimelate aminotransferase: B565_0979.
(5) N-Acetylornithine => L-Ornithine. N-Acetylornithine + H2O <=> Acetate + L-Ornithine (R00669, EC 3.5.1.16). Catalysed by acetylornithine deacetylase: B565_0390.

[Pentose phosphate pathway, non-oxidative phase, fructose-6P => ribose-5P (module M00007, complete in this genome)]
(1) D-Fructose 6-phosphate + D-Glyceraldehyde 3-phosphate <=> D-Erythrose 4-phosphate + D-Xylulose 5-phosphate (R01067, EC 2.2.1.1). Catalysed by transketolase: B565_3022.
(2) D-Erythrose 4-phosphate + D-Fructose 6-phosphate <=> Sedoheptulose 7-phosphate + D-Glyceraldehyde 3-phosphate. Sedoheptulose 7-phosphate + D-Glyceraldehyde 3-phosphate <=> D-Erythrose 4-phosphate + D-Fructose 6-phosphate (R08575, EC 2.2.1.2). Catalysed by transaldolase: B565_3037.
(3) Sedoheptulose 7-phosphate + D-Glyceraldehyde 3-phosphate <=> D-Ribose 5-phosphate + D-Xylulose 5-phosphate (R01641, EC 2.2.1.1). Catalysed by transketolase: B565_3022.
(4) D-Xylulose 5-phosphate <=> D-Ribulose 5-phosphate. D-Ribulose 5-phosphate <=> D-Xylulose 5-phosphate (R01529, EC 5.1.3.1). Catalysed by ribulose-phosphate 3-epimerase: B565_0974.
(5) D-Ribulose 5-phosphate <=> D-Ribose 5-phosphate. D-Ribose 5-phosphate <=> D-Ribulose 5-phosphate (R01056, EC 5.3.1.6). Catalysed by ribose 5-phosphate isomerase A: B565_1407.

[Citrate cycle, first carbon oxidation, oxaloacetate => 2-oxoglutarate (module M00010, complete in this genome)]
(1) Oxaloacetate + Acetyl-CoA => Citrate. Citrate + CoA <=> Acetyl-CoA + H2O + Oxaloacetate (R00351, EC 2.3.3.1, 2.3.3.5). Catalysed by citrate synthase: B565_1670; 2-methylcitrate synthase: B565_1982.
(2) Citrate => Isocitrate. Citrate <=> cis-Aconitate + H2O (R01325, EC 4.2.1.3). Catalysed by aconitate hydratase 2 / 2-methylisocitrate dehydratase: B565_0370. Then: Isocitrate <=> cis-Aconitate + H2O (R01900, EC 4.2.1.3). Catalysed by aconitate hydratase 2 / 2-methylisocitrate dehydratase: B565_0370. Alternatively: Citrate <=> Isocitrate (R01324, EC 4.2.1.3). Catalysed by aconitate hydratase 2 / 2-methylisocitrate dehydratase: B565_0370.
(3) Isocitrate => 2-Oxoglutarate. Isocitrate + NADP+ <=> Oxalosuccinate + NADPH + H+ (R01899, EC 1.1.1.42). Catalysed by isocitrate dehydrogenase: B565_1369. Then: Oxalosuccinate <=> 2-Oxoglutarate + CO2 (R00268, EC 1.1.1.42). Catalysed by isocitrate dehydrogenase: B565_1369. Alternatively: Isocitrate + NADP+ <=> 2-Oxoglutarate + CO2 + NADPH + H+ (R00267, EC 1.1.1.42). Catalysed by isocitrate dehydrogenase: B565_1369. Alternatively: Isocitrate + NAD+ <=> 2-Oxoglutarate + CO2 + NADH + H+ (R00709, EC 1.1.1.41). Catalysed by isocitrate dehydrogenase (NAD+): B565_3077.

[Serine biosynthesis, glycerate-3P => serine (module M00020, complete in this genome)]
(1) 3-Phospho-D-glycerate <=> 3-Phosphonooxypyruvate. 3-Phospho-D-glycerate + NAD+ <=> 3-Phosphonooxypyruvate + NADH + H+ (R01513, EC 1.1.1.95). Catalysed by D-3-phosphoglycerate dehydrogenase / 2-oxoglutarate reductase: B565_1406, B565_3247.
(2) 3-Phosphonooxypyruvate <=> O-Phospho-L-serine. O-Phospho-L-serine + 2-Oxoglutarate <=> 3-Phosphonooxypyruvate + L-Glutamate (R04173, EC 2.6.1.52). Catalysed by phosphoserine aminotransferase: B565_2253.
(3) O-Phospho-L-serine => L-Serine. O-Phospho-L-serine + H2O <=> L-Serine + Orthophosphate (R00582, EC 3.1.3.3). Catalysed by phosphoserine phosphatase: B565_3448.

[Phenylalanine biosynthesis, chorismate => phenylpyruvate => phenylalanine (module M00024, complete in this genome)]
(1) Chorismate <=> Prephenate (R01715, EC 5.4.99.5). Catalysed by chorismate mutase / prephenate dehydratase: B565_3120; chorismate mutase / prephenate dehydrogenase: B565_1415.
(2) Prephenate => Phenylpyruvate. Prephenate <=> Phenylpyruvate + H2O + CO2 (R01373, EC 4.2.1.51). Catalysed by chorismate mutase / prephenate dehydratase: B565_3120.
(3) Phenylpyruvate => L-Phenylalanine. L-Phenylalanine + 2-Oxoglutarate <=> Phenylpyruvate + L-Glutamate (R00694, EC 2.6.1.1, 2.6.1.57, 2.6.1.9). Catalysed by aspartate aminotransferase: B565_2496; histidinol-phosphate aminotransferase: B565_1879; aromatic-amino-acid transaminase: B565_3541.

[Tyrosine biosynthesis, chorismate => HPP => tyrosine (module M00025, complete in this genome)]
(1) Chorismate => Prephenate. Reaction R01715 (B565_3120, B565_1415), as in step 1 of module M00024.
(2) Prephenate => 3-(4-Hydroxyphenyl)pyruvate. Prephenate + NAD+ <=> 3-(4-Hydroxyphenyl)pyruvate + CO2 + NADH + H+ (R01728, EC 1.3.1.12). Catalysed by chorismate mutase / prephenate dehydrogenase: B565_1415.
(3) 3-(4-Hydroxyphenyl)pyruvate => L-Tyrosine. L-Tyrosine + 2-Oxoglutarate <=> 3-(4-Hydroxyphenyl)pyruvate + L-Glutamate (R00734, EC 2.6.1.1, 2.6.1.57, 2.6.1.9). Catalysed by aspartate aminotransferase: B565_2496; histidinol-phosphate aminotransferase: B565_1879; aromatic-amino-acid transaminase: B565_3541.

[Proline biosynthesis, glutamate => proline (module M00015, complete in this genome)]
(1) L-Glutamate => L-Glutamyl 5-phosphate. ATP + L-Glutamate <=> ADP + L-Glutamyl 5-phosphate (R00239, EC 2.7.2.11). Catalysed by glutamate 5-kinase: B565_3288.
(2) L-Glutamyl 5-phosphate => L-Glutamate 5-semialdehyde. L-Glutamate 5-semialdehyde + Orthophosphate + NADP+ <=> L-Glutamyl 5-phosphate + NADPH + H+ (R03313, EC 1.2.1.41). Catalysed by glutamate-5-semialdehyde dehydrogenase: B565_3287.
(3) L-Glutamate 5-semialdehyde => (S)-1-Pyrroline-5-carboxylate. L-Glutamate 5-semialdehyde <=> (S)-1-Pyrroline-5-carboxylate + H2O (R03314). Non-enzymatic.
(4) (S)-1-Pyrroline-5-carboxylate => L-Proline. L-Proline + NADP+ <=> (S)-1-Pyrroline-5-carboxylate + NADPH + H+ (R01251, EC 1.5.1.2). Catalysed by pyrroline-5-carboxylate reductase: B565_3515.

[Arginine biosynthesis, ornithine => arginine (module M00844, complete in this genome)]
(1) Carbamoyl phosphate + L-Ornithine => L-Citrulline. Carbamoyl phosphate + L-Ornithine <=> Orthophosphate + L-Citrulline (R01398, EC 2.1.3.3). Catalysed by ornithine carbamoyltransferase: B565_0387, B565_3789.
(2) L-Citrulline + L-Aspartate => N-(L-Arginino)succinate. ATP + L-Citrulline + L-Aspartate <=> AMP + Diphosphate + N-(L-Arginino)succinate (R01954, EC 6.3.4.5). Catalysed by argininosuccinate synthase: B565_0386.
(3) N-(L-Arginino)succinate => L-Arginine + Fumarate. N-(L-Arginino)succinate <=> Fumarate + L-Arginine (R01086, EC 4.3.2.1). Catalysed by argininosuccinate lyase: B565_0385.

[Cysteine biosynthesis, serine => cysteine (module M00021, complete in this genome)]
(1) L-Serine => O-Acetyl-L-serine. L-Serine + Acetyl-CoA <=> O-Acetyl-L-serine + CoA (R00586, EC 2.3.1.30). Catalysed by serine O-acetyltransferase: B565_3875.
(2) O-Acetyl-L-serine + Hydrogen sulfide => L-Cysteine. O-Acetyl-L-serine + Hydrogen sulfide <=> L-Cysteine + Acetate (R00897, EC 2.5.1.47). Catalysed by cysteine synthase: B565_2882.

[Isoleucine biosynthesis, pyruvate => 2-oxobutanoate (module M00535, partly present)]
(1) Pyruvate => (R)-2-Methylmalate. Reaction R07399. No gene is listed for this step.
(2) (R)-2-Methylmalate => 2-Methylmaleate. (R)-2-Methylmalate <=> 2-Methylmaleate + H2O (R03896, EC 4.2.1.35). Catalysed by 3-isopropylmalate/(R)-2-methylmalate dehydratase large subunit: B565_3377; 3-isopropylmalate/(R)-2-methylmalate dehydratase small subunit: B565_3378.
(3) 2-Methylmaleate => D-erythro-3-Methylmalate. 2-Methylmaleate + H2O <=> D-erythro-3-Methylmalate (R03898, EC 4.2.1.35). Catalysed by 3-isopropylmalate/(R)-2-methylmalate dehydratase large subunit: B565_3377; 3-isopropylmalate/(R)-2-methylmalate dehydratase small subunit: B565_3378.
(4) D-erythro-3-Methylmalate => 2-Oxobutanoate. 2-Oxobutanoate + CO2 + NADH + H+ <=> D-erythro-3-Methylmalate + NAD+ (R00994, EC 1.1.1.85). Catalysed by 3-isopropylmalate dehydrogenase: B565_3376.

[Cysteine biosynthesis, methionine => cysteine (module M00609, partly present)]
(1) L-Methionine => S-Adenosyl-L-methionine. Orthophosphate + Diphosphate + S-Adenosyl-L-methionine <=> ATP + L-Methionine + H2O (R00177, EC 2.5.1.6). Catalysed by S-adenosylmethionine synthetase: B565_3023.
(2) S-Adenosyl-L-methionine => S-Adenosyl-L-homocysteine. Reaction R10404. No gene is listed for this step.
(3) S-Adenosyl-L-homocysteine => S-Ribosyl-L-homocysteine. S-Adenosyl-L-homocysteine + H2O <=> S-Ribosyl-L-homocysteine + Adenine (R00194, EC 3.2.2.9). Catalysed by adenosylhomocysteine nucleosidase: B565_1465.
(4) S-Ribosyl-L-homocysteine => L-Homocysteine. S-Ribosyl-L-homocysteine <=> (S)-4,5-Dihydroxypentane-2,3-dione + L-Homocysteine (R01291, EC 4.4.1.21). Catalysed by S-ribosylhomocysteine lyase: B565_3458.
(5) L-Homocysteine => L-Cystathionine. Reaction R10305. No gene is listed for this step.
(6) L-Cystathionine => L-Cysteine. Reaction R01001. No gene is listed for this step.

[Formaldehyde assimilation, ribulose monophosphate pathway (module M00345, partly present)]
(1) D-Ribulose 5-phosphate + Formaldehyde <=> D-arabino-Hex-3-ulose 6-phosphate. Reaction R05338. No gene is listed for this step.
(2) D-arabino-Hex-3-ulose 6-phosphate <=> D-Fructose 6-phosphate. Reaction R05339. No gene is listed for this step.
(3) D-Fructose 6-phosphate <=> D-Fructose 1,6-bisphosphate. ATP + D-Fructose 6-phosphate <=> ADP + D-Fructose 1,6-bisphosphate (R00756, EC 2.7.1.11). Catalysed by 6-phosphofructokinase 1: B565_1833.
(4) D-Fructose 1,6-bisphosphate <=> D-Glyceraldehyde 3-phosphate. D-Fructose 1,6-bisphosphate <=> Glycerone phosphate + D-Glyceraldehyde 3-phosphate (R01068, EC 4.1.2.13). Catalysed by fructose-bisphosphate aldolase, class II: B565_0761.

[Further reactions]
  N-Acetyl-L-citrulline => L-Citrulline. N-Acetyl-L-citrulline + H2O <=> Acetate + L-Citrulline (R09107, EC 3.5.1.16). Catalysed by acetylornithine deacetylase: B565_0390.
  L-Threonine => 2-Oxobutanoate. L-Threonine <=> 2-Oxobutanoate + Ammonia (R00996, EC 4.3.1.19). Catalysed by threonine dehydratase: B565_1139, B565_3837.
  O-Phospho-L-homoserine => L-Threonine. O-Phospho-L-homoserine + H2O <=> L-Threonine + Orthophosphate (R01466, EC 4.2.3.1). Catalysed by threonine synthase: B565_2811.
  Prephenate => L-Arogenate. Oxaloacetate + L-Arogenate <=> L-Aspartate + Prephenate (R01731, EC 2.6.1.57). Catalysed by aromatic-amino-acid transaminase: B565_3541.
  L-Arogenate => L-Phenylalanine. L-Arogenate <=> L-Phenylalanine + H2O + CO2 (R00691, EC 4.2.1.51). Catalysed by chorismate mutase / prephenate dehydratase: B565_3120.
  D-Ribose 5-phosphate => 5-Phospho-alpha-D-ribose 1-diphosphate. ATP + D-Ribose 5-phosphate <=> AMP + 5-Phospho-alpha-D-ribose 1-diphosphate (R01049, EC 2.7.6.1). Catalysed by ribose-phosphate pyrophosphokinase: B565_0998.
  3-Methyl-2-oxobutanoic acid => alpha-Isopropylmalate. alpha-Isopropylmalate + CoA <=> Acetyl-CoA + 3-Methyl-2-oxobutanoic acid + H2O (R01213, EC 2.3.3.13). Catalysed by 2-isopropylmalate synthase: B565_3375.
  alpha-Isopropylmalate => (2R,3S)-3-Isopropylmalate. (2R,3S)-3-Isopropylmalate <=> alpha-Isopropylmalate (R10170, EC 4.2.1.33). Catalysed by 3-isopropylmalate/(R)-2-methylmalate dehydratase large subunit: B565_3377; 3-isopropylmalate/(R)-2-methylmalate dehydratase small subunit: B565_3378.
  (2R,3S)-3-Isopropylmalate => 4-Methyl-2-oxopentanoate. (2R,3S)-3-Isopropylmalate + NAD+ <=> 4-Methyl-2-oxopentanoate + CO2 + NADH + H+ (R10052, EC 1.1.1.85). Catalysed by 3-isopropylmalate dehydrogenase: B565_3376.
  L-Aspartate <=> Oxaloacetate. L-Aspartate + 2-Oxoglutarate <=> Oxaloacetate + L-Glutamate (R00355, EC 2.6.1.1). Catalysed by aspartate aminotransferase: B565_2496.
  L-Aspartate => L-Asparagine. ATP + L-Aspartate + Ammonia <=> AMP + Diphosphate + L-Asparagine (R00483, EC 6.3.1.1). Catalysed by aspartate--ammonia ligase: B565_3765.
  L-Aspartate => L-Asparagine. ATP + L-Aspartate + L-Glutamine + H2O <=> AMP + Diphosphate + L-Asparagine + L-Glutamate (R00578, EC 6.3.5.4). Catalysed by asparagine synthase (glutamine-hydrolysing): B565_1542.
  L-Glutamate => L-Glutamine. ATP + L-Glutamate + Ammonia <=> ADP + Orthophosphate + L-Glutamine (R00253, EC 6.3.1.2). Catalysed by glutamine synthetase: B565_0129, B565_3816.
  L-Glutamine => L-Glutamate. 2 L-Glutamate + NADP+ <=> L-Glutamine + 2-Oxoglutarate + NADPH + H+ (R00114, EC 1.4.1.13). Catalysed by glutamate synthase (NADPH) large chain: B565_2406; glutamate synthase (NADPH) small chain: B565_2407.
  Glycine <=> L-Serine. 5,10-Methylenetetrahydrofolate + Glycine + H2O <=> Tetrahydrofolate + L-Serine (R00945, EC 2.1.2.1). Catalysed by glycine hydroxymethyltransferase: B565_3225.
  L-Serine => Pyruvate. L-Serine <=> Pyruvate + Ammonia (R00220, EC 4.3.1.17, 4.3.1.19). Catalysed by L-serine dehydratase: B565_1828, B565_1830; threonine dehydratase: B565_1139, B565_3837.
  2-Oxoglutarate <=> L-Glutamate. L-Alanine + 2-Oxoglutarate <=> Pyruvate + L-Glutamate (R00258, EC 2.6.1.2). Catalysed by alanine-synthesizing transaminase: B565_1290.
  (S)-1-Pyrroline-5-carboxylate => L-Proline. L-Proline + NAD+ <=> (S)-1-Pyrroline-5-carboxylate + NADH + H+ (R01248, EC 1.5.1.2). Catalysed by pyrroline-5-carboxylate reductase: B565_3515.
  O-Phospho-L-serine => L-Cysteine. O-Phospho-L-serine + Hydrogen sulfide <=> L-Cysteine + Orthophosphate (R07274, EC 2.5.1.47). Catalysed by cysteine synthase: B565_2882.
  L-Phenylalanine => L-Tyrosine. Tetrahydrobiopterin + L-Phenylalanine + Oxygen <=> Dihydrobiopterin + L-Tyrosine + H2O (R01795, EC 1.14.16.1). Catalysed by phenylalanine-4-hydroxylase: B565_1620.
  L-Histidinol => L-Histidine. L-Histidinol + 2 NAD+ + H2O <=> L-Histidine + 2 NADH + 2 H+ (R01158, EC 1.1.1.23). Catalysed by histidinol dehydrogenase: B565_1880.
  L-Leucine <=> 4-Methyl-2-oxopentanoate. L-Leucine + 2-Oxoglutarate <=> 4-Methyl-2-oxopentanoate + L-Glutamate (R01090, EC 2.6.1.42). Catalysed by branched-chain amino acid aminotransferase: B565_3839.

[Modules complete in this genome]
  Valine/isoleucine biosynthesis, pyruvate => valine / 2-oxobutanoate => isoleucine (M00019)
  Serine biosynthesis, glycerate-3P => serine (M00020)
  Cysteine biosynthesis, serine => cysteine (M00021)
  Shikimate pathway, phosphoenolpyruvate + erythrose-4P => chorismate (M00022)
  Tryptophan biosynthesis, chorismate => tryptophan (M00023)
  Phenylalanine biosynthesis, chorismate => phenylpyruvate => phenylalanine (M00024)
  Tyrosine biosynthesis, chorismate => HPP => tyrosine (M00025)
  Histidine biosynthesis, PRPP => histidine (M00026)
  Ornithine biosynthesis, glutamate => ornithine (M00028)
  Citrate cycle, first carbon oxidation, oxaloacetate => 2-oxoglutarate (M00010)
  Glycolysis, core module involving three-carbon compounds (M00002)
  PRPP biosynthesis, ribose-5P => PRPP (M00005)
  Pentose phosphate pathway, non-oxidative phase, fructose-6P => ribose-5P (M00007)
  Proline biosynthesis, glutamate => proline (M00015)
  Lysine biosynthesis, succinyl-DAP pathway, aspartate => lysine (M00016)
  Methionine biosynthesis, aspartate => homoserine => methionine (M00017)
  Threonine biosynthesis, aspartate => homoserine => threonine (M00018)
  Isoleucine biosynthesis, threonine => 2-oxobutanoate => isoleucine (M00570)
  Leucine biosynthesis, 2-oxoisovalerate => 2-oxoisocaproate (M00432)
  Arginine biosynthesis, ornithine => arginine (M00844)
